Tryptophan metabolism in Escherichia coli 2362 75
Subsystem of AGORA2 Escherichia coli 2362 75, a genome-scale metabolic model of Escherichia coli 2362 75, version 2.01. It holds 18 reactions and 28 genes.

1. 5-Hydroxy-L-Tryptophan Decarboxy-Lyase (5HLTDL), EC 4.1.1.28
   5-hydroxy-L-tryptophan + proton -> Carbon dioxide + Serotonin  (cytosol)
   Genes: EC236275_RS18440 or WP_001005586.1
   MetaNetX MNXR95078

2. 5-Hydroxykynurenamine Decarboxy-Lyase (5HXKYNDCL), EC 4.1.1.28
   5-hydroxykynurenine + proton -> 5-Hydroxykynurenamine + Carbon dioxide  (cytosol)
   Genes: EC236275_RS18440 or WP_001005586.1
   MetaNetX MNXR279

3. Acetyl Coenzyme A C-Acetyltransferase (ACACT1r), EC 2.3.1.9
   2 Acetyl-CoA <-> Acetoacetyl-CoA + Coenzyme A  (cytosol)
   Genes: (EC236275_RS08360 or EC236275_RS00510 or WP_000531916.1 or WP_000438704.1 or EC236275_RS08915) or (WP_000656017.1 or EC236275_RS20795 or WP_000786553.1 or EC236275_RS08360 or EC236275_RS00510 or EC236275_RS08915)
   Rhea 21039; KEGG R00238; MetaNetX MNXR95194

4. anthranilate synthase (ANS), EC 4.1.3.27
   chorismate + L-glutamine -> anthranilate + L-glutamate + proton + Pyruvate  (cytosol)
   Genes: 670897.3.2488_1.peg or 670897.3.2489_2_5.peg
   MetaNetX MNXR32743

5. anthranilate phosphoribosyltransferase (ANPRT), EC 2.4.2.18
   anthranilate + 5-Phospho-alpha-D-ribose 1-diphosphate -> Diphosphate + N-(5-Phospho-D-ribosyl)anthranilate  (cytosol)
   Genes: 670897.3.2489_2_5.peg
   MetaNetX MNXR68365

6. phosphoribosylanthranilate isomerase (PRAI), EC 5.3.1.24
   N-(5-Phospho-D-ribosyl)anthranilate <-> 1-(2-Carboxyphenylamino)-1-deoxy-D-ribulose 5-phosphate  (cytosol)
   Genes: 670897.3.2490_9_6.peg
   MetaNetX MNXR4422

7. indole-3-glycerol-phosphate synthase (IGPS), EC 4.1.1.48
   1-(2-Carboxyphenylamino)-1-deoxy-D-ribulose 5-phosphate + proton -> C-(3-Indolyl)-glycerol 3-phosphate + Carbon dioxide + Water  (cytosol)
   Genes: 670897.3.2490_9_6.peg
   MetaNetX MNXR3091

8. tryptophan synthase (indoleglycerol phosphate) (TRPS1), EC 4.2.1.20
   C-(3-Indolyl)-glycerol 3-phosphate + L-serine -> Glyceraldehyde 3-phosphate + Water + L-tryptophan  (cytosol)
   Genes: 670897.3.2491_11.peg or 670897.3.2492_10.peg
   MetaNetX MNXR7565

9. (1S,2R)-1-C-(indol-3-yl)glycerol 3-phosphate (TRPS3r), EC 4.2.1.20
   C-(3-Indolyl)-glycerol 3-phosphate <-> Glyceraldehyde 3-phosphate + Indole  (cytosol)
   Genes: (EC236275_RS12155 and EC236275_RS12160) or EC236275_RS21950
   MetaNetX MNXR9546

10. tryptophan synthase (indole) (TRPS2), EC 4.2.1.122, 4.2.1.20
   Indole + L-serine -> Water + L-tryptophan  (cytosol)
   Genes: (EC236275_RS12155 and EC236275_RS12160) or EC236275_RS21950

11. L-Tryptophan Decarboxy-Lyase (LTDCL), EC 4.1.1.28
   proton + L-tryptophan -> Carbon dioxide + Tryptamine  (cytosol)
   Genes: WP_001005586.1 or EC236275_RS18440
   Rhea 30342; KEGG R00685; MetaNetX MNXR101250

12. Tryptophan 2-monooxygenase (L_TRPCOO), EC 1.13.12.3
   O2 + L-tryptophan -> Carbon dioxide + Water + Indole-3-acetamide  (cytosol)
   MetaNetX MNXR7538

13. Tryptophanase (L-tryptophan) irreversible (TRPAS2i)
   Water + L-tryptophan -> Indole + Ammonium + Pyruvate  (cytosol)

14. anthranilate synthase 2 (ANS2), EC 4.1.3.27
   chorismate + Ammonium -> anthranilate + Water + proton + Pyruvate  (cytosol)
   Genes: (EC236275_RS12175 and EC236275_RS12170) or (EC236275_RS21850 or WP_000052190.1)
   MetaNetX MNXR81688

15. 5-(2-Formylethyl)-4,6-dihydroxypicolinate: NADP+ Oxidoreductase (FEDHPNTOR)
   5-(beta-Formylethyl)-4,6-dihydroxypicolinate + Water + Nicotinamide adenine dinucleotide phosphate <-> 5-(beta-Carboxyethyl)-4,6-dihydroxypicolinate + 2 proton + Nicotinamide adenine dinucleotide phosphate - reduced  (cytosol)
   Genes: WP_001289165.1 or EC236275_RS05675 or WP_000799949.1

16. 5-(2-Formylethyl)-4,6-dihydroxypicolinate: NAD+ Oxidoreductase (FEDHPOR)
   5-(beta-Formylethyl)-4,6-dihydroxypicolinate + Water + Nicotinamide adenine dinucleotide <-> 5-(beta-Carboxyethyl)-4,6-dihydroxypicolinate + 2 proton + Nicotinamide adenine dinucleotide - reduced  (cytosol)
   Genes: WP_001289165.1 or WP_000799949.1 or EC236275_RS05675

17. Catalase (HMR_4227), EC 1.11.1.6
   2 3-hydroxyanthranilate + 4 O2 -> Cinnavalininate + 2 Hydrogen peroxide + 4 proton + 2 superoxide  (cytosol)
   Genes: EC236275_RS11620 or EC236275_RS18370
   KEGG R02670

18. Picolinic Acid Decarboxylase (PCLAD), EC 4.1.1.45
   cis,cis-2-amino-3-(3-oxoprop-1-enyl)but-2-enedioate + proton -> 2-aminomuconate 6-semialdehyde(1-) + Carbon dioxide  (cytosol)
   Genes: WP_001265681.1
   Rhea 16560; KEGG R04323; MetaNetX MNXR102410

Genes: EC236275_RS18440, WP_001005586.1, EC236275_RS08360, EC236275_RS00510, WP_000531916.1, WP_000438704.1, EC236275_RS08915, WP_000656017.1, EC236275_RS20795, WP_000786553.1, 670897.3.2489_2_5.peg, 670897.3.2488_1.peg, EC236275_RS12175, EC236275_RS12170, EC236275_RS21850, WP_000052190.1, WP_001289165.1, EC236275_RS05675, WP_000799949.1, EC236275_RS11620, EC236275_RS18370, 670897.3.2490_9_6.peg, WP_001265681.1, 670897.3.2491_11.peg, 670897.3.2492_10.peg, EC236275_RS12155, EC236275_RS12160, EC236275_RS21950